Path2Models BMID000000142119: Ascorbate and aldarate metabolism
Organism: Leptolyngbya sp. PCC 7376
1 reaction and 1 gene.
The model assigns no subsystems; reactions are grouped by the KEGG pathway of their KEGG reaction, so a group may be only a fragment of its pathway. Arrows are two-way because the pipeline did not curate directions.

1. UDP-glucose:NAD+ 6-oxidoreductase, EC 1.1.1.22
   H2O + UDP-D-glucose(2-) + 2 NAD(+) <-> 3 H(+) + 2 NADH(2-) + UDP-alpha-D-glucuronate(3-)  (intracellular)
   Genes: Lepto7376_1940